# Biosynthesis of cofactors - Pseudomonas hefeiensis (part 1 of 2)
KEGG pathway phef01240
Organism: Pseudomonas hefeiensis (Prokaryotes > Bacteria > other Gammaproteobacteria > Pseudomonas)
Projected from a reference pathway through KEGG orthologs, so not all of it need apply to this organism.
Class: Pathway map

[Cobalamin biosynthesis, cobyrinate a,c-diamide => cobalamin (module M00122, complete in this genome)]
(1) Cob(II)yrinate a,c diamide => Adenosyl cobyrinate a,c diamide. 2 ATP + 2 Cob(II)yrinate a,c diamide + [Reduced NADPH---hemoprotein reductase] <=> 2 Triphosphate + 2 Adenosyl cobyrinate a,c diamide + [Oxidized NADPH---hemoprotein reductase] (R12184, EC 2.5.1.17). Catalysed by cob(I)alamin adenosyltransferase: PSH57_05865; cob(I)alamin adenosyltransferase: cobO (PSH57_07055).
(2) Adenosyl cobyrinate a,c diamide => Adenosyl cobyrinate hexaamide. Adenosyl cobyrinate a,c diamide + 4 L-Glutamine + 4 ATP + 4 H2O <=> Adenosyl cobyrinate hexaamide + 4 L-Glutamate + 4 Orthophosphate + 4 ADP (R05225, EC 6.3.5.10). Catalysed by adenosylcobyric acid synthase: PSH57_07080.
(3) Adenosyl cobyrinate hexaamide => Adenosyl cobinamide. ATP + Adenosyl cobyrinate hexaamide + (R)-1-Aminopropan-2-ol <=> ADP + Orthophosphate + Adenosyl cobinamide (R07302, EC 6.3.1.10). Catalysed by cobalamin biosynthesis protein CobC: cobD (PSH57_07075); adenosylcobinamide-phosphate synthase: cbiB (PSH57_07070).
(4) Adenosyl cobinamide => Adenosyl cobinamide phosphate. Adenosyl cobinamide + ATP <=> Adenosyl cobinamide phosphate + ADP (R05221, EC 2.7.1.156). Catalysed by adenosylcobinamide kinase / adenosylcobinamide-phosphate guanylyltransferase: cobU (PSH57_07085). Alternatively: Adenosyl cobinamide + GTP <=> Adenosyl cobinamide phosphate + GDP (R06558, EC 2.7.1.156). Catalysed by adenosylcobinamide kinase / adenosylcobinamide-phosphate guanylyltransferase: cobU.
* Alternative to steps 3-4: Adenosyl cobyrinate hexaamide => Adenosyl cobinamide phosphate. Adenosyl cobyrinate hexaamide + D-1-Aminopropan-2-ol O-phosphate + ATP <=> Adenosyl cobinamide phosphate + ADP + Orthophosphate (R06529, EC 6.3.1.10). Catalysed by cobalamin biosynthesis protein CobC: cobD; adenosylcobinamide-phosphate synthase: cbiB.
(5) Adenosyl cobinamide phosphate => Adenosine-GDP-cobinamide. Adenosyl cobinamide phosphate + GTP <=> Adenosine-GDP-cobinamide + Diphosphate (R05222, EC 2.7.7.62). Catalysed by adenosylcobinamide kinase / adenosylcobinamide-phosphate guanylyltransferase: cobU.
(6) New starting compound: Dimethylbenzimidazole => N1-(5-Phospho-alpha-D-ribosyl)-5,6-dimethylbenzimidazole. Nicotinate D-ribonucleotide + Dimethylbenzimidazole <=> Nicotinate + N1-(5-Phospho-alpha-D-ribosyl)-5,6-dimethylbenzimidazole + H+ (R04148, EC 2.4.2.21). Catalysed by nicotinate-nucleotide--dimethylbenzimidazole phosphoribosyltransferase: cobT (PSH57_07090).
(7) N1-(5-Phospho-alpha-D-ribosyl)-5,6-dimethylbenzimidazole => alpha-Ribazole. N1-(5-Phospho-alpha-D-ribosyl)-5,6-dimethylbenzimidazole + H2O <=> alpha-Ribazole + Orthophosphate (R04594, EC 3.1.3.73). Catalysed by alpha-ribazole phosphatase: PSH57_07095.
(8) Adenosine-GDP-cobinamide + alpha-Ribazole => Cobamide coenzyme. Cobamide coenzyme + GMP <=> Adenosine-GDP-cobinamide + alpha-Ribazole (R05223, EC 2.7.8.26). Catalysed by adenosylcobinamide-GDP ribazoletransferase: PSH57_07100.

[Pimeloyl-ACP biosynthesis, BioC-BioH pathway, malonyl-ACP => pimeloyl-ACP (module M00572, complete in this genome)]
(1) Malonyl-[acyl-carrier protein] => Malonyl-[acp] methyl ester. S-Adenosyl-L-methionine + Malonyl-[acyl-carrier protein] <=> S-Adenosyl-L-homocysteine + Malonyl-[acp] methyl ester (R09543, EC 2.1.1.197). Catalysed by malonyl-CoA O-methyltransferase: bioC (PSH57_26415).
(2) Malonyl-[acp] methyl ester => 3-Ketoglutaryl-[acp] methyl ester. Malonyl-[acp] methyl ester + Malonyl-[acyl-carrier protein] <=> 3-Ketoglutaryl-[acp] methyl ester + CO2 + Acyl-carrier protein (R10115, EC 2.3.1.179, 2.3.1.41). Catalysed by 3-oxoacyl-[acyl-carrier-protein] synthase I: PSH57_02340, fabB (PSH57_07695), PSH57_14690; 3-oxoacyl-[acyl-carrier-protein] synthase II: PSH57_02325, fabF (PSH57_08065), fabF (PSH57_11715).
(3) 3-Ketoglutaryl-[acp] methyl ester => 3-Hydroxyglutaryl-[acp] methyl ester. 3-Ketoglutaryl-[acp] methyl ester + NADPH + H+ <=> 3-Hydroxyglutaryl-[acp] methyl ester + NADP+ (R10116, EC 1.1.1.100). Catalysed by 3-oxoacyl-[acyl-carrier protein] reductase: PSH57_01440, fabG (PSH57_02330), PSH57_06300, fabG (PSH57_08055), PSH57_08430, PSH57_11020, PSH57_12845, PSH57_14615, PSH57_25340.
(4) 3-Hydroxyglutaryl-[acp] methyl ester => Enoylglutaryl-[acp] methyl ester. 3-Hydroxyglutaryl-[acp] methyl ester <=> Enoylglutaryl-[acp] methyl ester + H2O (R10117, EC 4.2.1.59). Catalysed by 3-hydroxyacyl-[acyl-carrier-protein] dehydratase: fabZ (PSH57_23065).
(5) Enoylglutaryl-[acp] methyl ester => Glutaryl-[acp] methyl ester. Enoylglutaryl-[acp] methyl ester + NADPH + H+ <=> Glutaryl-[acp] methyl ester + NADP+ (R10118, EC 1.3.1.10). Catalysed by enoyl-[acyl-carrier protein] reductase I: fabI (PSH57_13205).
(6) Glutaryl-[acp] methyl ester => 3-Ketopimeloyl-[acp] methyl ester. Glutaryl-[acp] methyl ester + Malonyl-[acyl-carrier protein] <=> 3-Ketopimeloyl-[acp] methyl ester + CO2 + Acyl-carrier protein (R10119, EC 2.3.1.179, 2.3.1.41). Catalysed by 3-oxoacyl-[acyl-carrier-protein] synthase I: PSH57_02340, fabB, PSH57_14690; 3-oxoacyl-[acyl-carrier-protein] synthase II: PSH57_02325, fabF.
(7) 3-Ketopimeloyl-[acp] methyl ester => 3-Hydroxypimeloyl-[acp] methyl ester. 3-Ketopimeloyl-[acp] methyl ester + NADPH + H+ <=> 3-Hydroxypimeloyl-[acp] methyl ester + NADP+ (R10120, EC 1.1.1.100). Catalysed by 3-oxoacyl-[acyl-carrier protein] reductase: PSH57_01440, fabG, PSH57_06300, PSH57_08430, PSH57_11020, PSH57_12845, PSH57_14615, PSH57_25340.
(8) 3-Hydroxypimeloyl-[acp] methyl ester => Enoylpimeloyl-[acp] methyl ester. 3-Hydroxypimeloyl-[acp] methyl ester <=> Enoylpimeloyl-[acp] methyl ester + H2O (R10121, EC 4.2.1.59). Catalysed by 3-hydroxyacyl-[acyl-carrier-protein] dehydratase: fabZ.
(9) Enoylpimeloyl-[acp] methyl ester => Pimeloyl-[acyl-carrier protein] methyl ester. Enoylpimeloyl-[acp] methyl ester + NADPH + H+ <=> Pimeloyl-[acyl-carrier protein] methyl ester + NADP+ (R10122, EC 1.3.1.10). Catalysed by enoyl-[acyl-carrier protein] reductase I: fabI.
(10) Pimeloyl-[acyl-carrier protein] methyl ester => Pimeloyl-[acyl-carrier protein]. Pimeloyl-[acyl-carrier protein] methyl ester + H2O <=> Pimeloyl-[acyl-carrier protein] + Methanol (R09725, EC 3.1.1.85). Catalysed by pimeloyl-[acyl-carrier protein] methyl ester esterase: PSH57_26420.

[Riboflavin biosynthesis, plants and bacteria, GTP => riboflavin/FMN/FAD (module M00125, complete in this genome)]
(1) GTP => 2,5-Diamino-6-(5-phospho-D-ribosylamino)pyrimidin-4(3H)-one. GTP + 4 H2O <=> Formate + 2,5-Diamino-6-(5-phospho-D-ribosylamino)pyrimidin-4(3H)-one + 2 Orthophosphate (R00425, EC 3.5.4.25). Catalysed by GTP cyclohydrolase II: ribA (PSH57_25570); 3,4-dihydroxy 2-butanone 4-phosphate synthase / GTP cyclohydrolase II: ribBA (PSH57_17045), ribBA (PSH57_25600).
(2) 2,5-Diamino-6-(5-phospho-D-ribosylamino)pyrimidin-4(3H)-one => 5-Amino-6-(5'-phosphoribosylamino)uracil. 2,5-Diamino-6-(5-phospho-D-ribosylamino)pyrimidin-4(3H)-one + H2O <=> 5-Amino-6-(5'-phosphoribosylamino)uracil + Ammonia (R03459, EC 3.5.4.26). Catalysed by diaminohydroxyphosphoribosylaminopyrimidine deaminase / 5-amino-6-(5-phosphoribosylamino)uracil reductase: ribD (PSH57_25610).
(3) 5-Amino-6-(5'-phosphoribosylamino)uracil => 5-Amino-6-(5'-phospho-D-ribitylamino)uracil. 5-Amino-6-(5'-phospho-D-ribitylamino)uracil + NADP+ <=> 5-Amino-6-(5'-phosphoribosylamino)uracil + NADPH + H+ (R03458, EC 1.1.1.193). Catalysed by diaminohydroxyphosphoribosylaminopyrimidine deaminase / 5-amino-6-(5-phosphoribosylamino)uracil reductase: ribD.
(4) 5-Amino-6-(5'-phospho-D-ribitylamino)uracil => 5-Amino-6-(1-D-ribitylamino)uracil. 5-Amino-6-(5'-phospho-D-ribitylamino)uracil + H2O <=> 5-Amino-6-(1-D-ribitylamino)uracil + Orthophosphate (R07280, EC 3.1.3.104). Catalysed by FMN hydrolase / 5-amino-6-(5-phospho-D-ribitylamino)uracil phosphatase: PSH57_27960.
(5) New starting compound: D-Ribulose 5-phosphate => L-3,4-Dihydroxybutan-2-one 4-phosphate. D-Ribulose 5-phosphate <=> L-3,4-Dihydroxybutan-2-one 4-phosphate + Formate (R07281, EC 4.1.99.12). Catalysed by 3,4-dihydroxy 2-butanone 4-phosphate synthase / GTP cyclohydrolase II: ribBA.
(6) 5-Amino-6-(1-D-ribitylamino)uracil + L-3,4-Dihydroxybutan-2-one 4-phosphate => 6,7-Dimethyl-8-(D-ribityl)lumazine. 5-Amino-6-(1-D-ribitylamino)uracil + L-3,4-Dihydroxybutan-2-one 4-phosphate <=> 6,7-Dimethyl-8-(D-ribityl)lumazine + 2 H2O + Orthophosphate (R04457, EC 2.5.1.78). Catalysed by 6,7-dimethyl-8-ribityllumazine synthase: PSH57_06650, ribE (PSH57_25595).
(7) 6,7-Dimethyl-8-(D-ribityl)lumazine => Riboflavin. 2 6,7-Dimethyl-8-(D-ribityl)lumazine <=> Riboflavin + 5-Amino-6-(1-D-ribitylamino)uracil (R00066, EC 2.5.1.9). Catalysed by riboflavin synthase: PSH57_25605.
(8) Riboflavin => FMN. ATP + Riboflavin <=> ADP + FMN (R00549, EC 2.7.1.26). Catalysed by riboflavin kinase / FMN adenylyltransferase: ribF (PSH57_24640).
(9) FMN => FAD. ATP + FMN <=> Diphosphate + FAD (R00161, EC 2.7.7.2). Catalysed by riboflavin kinase / FMN adenylyltransferase: ribF.

[Ubiquinone biosynthesis, prokaryotes, chorismate (+ polyprenyl-PP) => ubiquinol (module M00117, complete in this genome)]
(1) Chorismate <=> 4-Hydroxybenzoate. 4-Hydroxybenzoate + Pyruvate <=> Chorismate (R01302, EC 4.1.3.40). Catalysed by chorismate lyase: PSH57_28565.
(2) 4-Hydroxybenzoate + all-trans-Polyprenyl diphosphate => 4-Hydroxy-3-polyprenylbenzoate. all-trans-Polyprenyl diphosphate + 4-Hydroxybenzoate <=> 4-Hydroxy-3-polyprenylbenzoate + Diphosphate (R05000, EC 2.5.1.39). Catalysed by 4-hydroxybenzoate polyprenyltransferase: ubiA (PSH57_28570).
(3) 4-Hydroxy-3-polyprenylbenzoate => 2-Polyprenylphenol. 2-Polyprenylphenol + CO2 <=> 4-Hydroxy-3-polyprenylbenzoate (R04985, EC 4.1.1.98). Catalysed by 4-hydroxy-3-polyprenylbenzoate decarboxylase: ubiD (PSH57_27730); flavin prenyltransferase: ubiX (PSH57_03460).
(4) 2-Polyprenylphenol => 2-Polyprenyl-6-hydroxyphenol. 2-Polyprenylphenol + NADPH + H+ + Oxygen <=> 2-Polyprenyl-6-hydroxyphenol + NADP+ + H2O (R08768, EC 1.14.13.240). Catalysed by 2-polyprenylphenol 6-hydroxylase: PSH57_27640.
(5) 2-Polyprenyl-6-hydroxyphenol => 2-Polyprenyl-6-methoxyphenol. 2-Polyprenyl-6-hydroxyphenol + S-Adenosyl-L-methionine <=> 2-Polyprenyl-6-methoxyphenol + S-Adenosyl-L-homocysteine (R08769, EC 2.1.1.222). Catalysed by 2-polyprenyl-6-hydroxyphenyl methylase / 3-demethylubiquinone-9 3-methyltransferase: ubiG (PSH57_20515).
(6) 2-Polyprenyl-6-methoxyphenol => 2-Methoxy-6-all-trans-polyprenyl-1,4-benzoquinol. 2-Polyprenyl-6-methoxyphenol + Oxygen <=> 2-Methoxy-6-all-trans-polyprenyl-1,4-benzoquinol + H2O (R12658, EC 1.14.13.-). Catalysed by 2-octaprenyl-6-methoxyphenol hydroxylase: ubiH (PSH57_27645).
(7) 2-Methoxy-6-all-trans-polyprenyl-1,4-benzoquinol => 5-Methoxy-2-methyl-3-(all-trans-polyprenyl)benzene-1,4-diol. S-Adenosyl-L-methionine + 2-Methoxy-6-all-trans-polyprenyl-1,4-benzoquinol <=> S-Adenosyl-L-homocysteine + 5-Methoxy-2-methyl-3-(all-trans-polyprenyl)benzene-1,4-diol (R09737, EC 2.1.1.201). Catalysed by demethylmenaquinone methyltransferase / 2-methoxy-6-polyprenyl-1,4-benzoquinol methylase: ubiE (PSH57_02150).
(8) 5-Methoxy-2-methyl-3-(all-trans-polyprenyl)benzene-1,4-diol => 3-Demethylubiquinol. 5-Methoxy-2-methyl-3-(all-trans-polyprenyl)benzene-1,4-diol + Reduced acceptor + Oxygen <=> 3-Demethylubiquinol + Acceptor + H2O (R12067, EC 1.14.99.60). Catalysed by 3-demethoxyubiquinol 3-hydroxylase: coq7 (PSH57_26105).
(9) 3-Demethylubiquinol => Ubiquinol. S-Adenosyl-L-methionine + 3-Demethylubiquinol <=> S-Adenosyl-L-homocysteine + Ubiquinol (R12657, EC 2.1.1.64). Catalysed by 2-polyprenyl-6-hydroxyphenyl methylase / 3-demethylubiquinone-9 3-methyltransferase: ubiG.

[Ubiquinone biosynthesis, O2-independent, prokaryotes, chorismate (+ polyprenyl-PP) => ubiquinol (module M00989, complete in this genome)]
(1) Chorismate <=> 4-Hydroxybenzoate. Reaction R01302 (PSH57_28565), as in step 1 of module M00117.
(2) 4-Hydroxybenzoate + all-trans-Polyprenyl diphosphate => 4-Hydroxy-3-polyprenylbenzoate. Reaction R05000 (ubiA), as in step 2 of module M00117.
(3) 4-Hydroxy-3-polyprenylbenzoate => 2-Polyprenylphenol. Reaction R04985 (ubiD, ubiX), as in step 3 of module M00117.
(4) 2-Polyprenylphenol => 2-Polyprenyl-6-hydroxyphenol. 2-Polyprenylphenol + Prephenate + Acceptor <=> 2-Polyprenyl-6-hydroxyphenol + Phenylpyruvate + CO2 + Reduced acceptor (R13439, EC 1.97.1.15). Catalysed by 2-(all-trans-polyprenyl)phenol 6-hydroxylase (prephenate) UbiU: PSH57_13640; 2-(all-trans-polyprenyl)phenol 6-hydroxylase (prephenate) UbiV: PSH57_13645.
(5) 2-Polyprenyl-6-hydroxyphenol => 2-Polyprenyl-6-methoxyphenol. Reaction R08769 (ubiG), as in step 5 of module M00117.
(6) 2-Polyprenyl-6-methoxyphenol => 2-Methoxy-6-all-trans-polyprenyl-1,4-benzoquinol. 2-Polyprenyl-6-methoxyphenol + Prephenate + Acceptor <=> 2-Methoxy-6-all-trans-polyprenyl-1,4-benzoquinol + Phenylpyruvate + CO2 + Reduced acceptor (R13440, EC 1.97.1.15). Catalysed by 2-(all-trans-polyprenyl)phenol 6-hydroxylase (prephenate) UbiU: PSH57_13640; 2-(all-trans-polyprenyl)phenol 6-hydroxylase (prephenate) UbiV: PSH57_13645.
(7) 2-Methoxy-6-all-trans-polyprenyl-1,4-benzoquinol => 5-Methoxy-2-methyl-3-(all-trans-polyprenyl)benzene-1,4-diol. Reaction R09737 (ubiE), as in step 7 of module M00117.
(8) 5-Methoxy-2-methyl-3-(all-trans-polyprenyl)benzene-1,4-diol => 3-Demethylubiquinol. 5-Methoxy-2-methyl-3-(all-trans-polyprenyl)benzene-1,4-diol + Prephenate + Acceptor <=> 3-Demethylubiquinol + Phenylpyruvate + CO2 + Reduced acceptor (R13441, EC 1.97.1.15). Catalysed by 2-(all-trans-polyprenyl)phenol 6-hydroxylase (prephenate) UbiU: PSH57_13640; 2-(all-trans-polyprenyl)phenol 6-hydroxylase (prephenate) UbiV: PSH57_13645.
(9) 3-Demethylubiquinol => Ubiquinol. Reaction R12657 (ubiG), as in step 9 of module M00117.

[Tetrahydrofolate biosynthesis, GTP => THF (module M00126, complete in this genome)]
(1) GTP => Formamidopyrimidine nucleoside triphosphate. GTP + H2O <=> Formamidopyrimidine nucleoside triphosphate (R00428, EC 3.5.4.16). Catalysed by GTP cyclohydrolase IA: folE (PSH57_04615), folE (PSH57_07425); GTP cyclohydrolase IB: folE2 (PSH57_28840).
(2) Formamidopyrimidine nucleoside triphosphate => 2,5-Diaminopyrimidine nucleoside triphosphate. Formamidopyrimidine nucleoside triphosphate + H2O <=> 2,5-Diaminopyrimidine nucleoside triphosphate + Formate (R05046, EC 3.5.4.16). Catalysed by GTP cyclohydrolase IA: folE; GTP cyclohydrolase IB: folE2.
(3) 2,5-Diaminopyrimidine nucleoside triphosphate <=> 2,5-Diamino-6-(5'-triphosphoryl-3',4'-trihydroxy-2'-oxopentyl)-amino-4-oxopyrimidine (R05048, EC 3.5.4.16). Catalysed by GTP cyclohydrolase IA: folE; GTP cyclohydrolase IB: folE2.
(4) 2,5-Diamino-6-(5'-triphosphoryl-3',4'-trihydroxy-2'-oxopentyl)-amino-4-oxopyrimidine => 7,8-Dihydroneopterin 3'-triphosphate. 7,8-Dihydroneopterin 3'-triphosphate + H2O <=> 2,5-Diamino-6-(5'-triphosphoryl-3',4'-trihydroxy-2'-oxopentyl)-amino-4-oxopyrimidine (R04639, EC 3.5.4.16). Catalysed by GTP cyclohydrolase IA: folE; GTP cyclohydrolase IB: folE2.
(5) 7,8-Dihydroneopterin 3'-triphosphate => Dihydroneopterin phosphate. Reaction R04638. No gene is listed for this step.
(6) Dihydroneopterin phosphate => 7,8-Dihydroneopterin. Reaction R04621. No gene is listed for this step.
* Alternative to steps 5-6: 7,8-Dihydroneopterin 3'-triphosphate => 7,8-Dihydroneopterin. 7,8-Dihydroneopterin 3'-triphosphate + 3 H2O <=> 7,8-Dihydroneopterin + 3 Orthophosphate (R04620, EC 3.1.3.1). Catalysed by alkaline phosphatase D: family.
(7) 7,8-Dihydroneopterin => 6-(Hydroxymethyl)-7,8-dihydropterin. 7,8-Dihydroneopterin <=> Glycolaldehyde + 6-(Hydroxymethyl)-7,8-dihydropterin (R03504, EC 4.1.2.25). Catalysed by 7,8-dihydroneopterin aldolase/epimerase/oxygenase: folB (PSH57_26285).
(8) 6-(Hydroxymethyl)-7,8-dihydropterin => 6-Hydroxymethyl-7,8-dihydropterin diphosphate. ATP + 6-(Hydroxymethyl)-7,8-dihydropterin <=> AMP + 6-Hydroxymethyl-7,8-dihydropterin diphosphate (R03503, EC 2.7.6.3). Catalysed by 2-amino-4-hydroxy-6-hydroxymethyldihydropteridine diphosphokinase: folK (PSH57_24405), folK (PSH57_26280).
(9) From the product of step 7: 6-(Hydroxymethyl)-7,8-dihydropterin => Dihydropteroate. 6-(Hydroxymethyl)-7,8-dihydropterin + 4-Aminobenzoate <=> Dihydropteroate + H2O (R03066, EC 2.5.1.15). Catalysed by dihydropteroate synthase: folP (PSH57_04070).
(10) From the product of step 8: 6-Hydroxymethyl-7,8-dihydropterin diphosphate => Dihydropteroate. 6-Hydroxymethyl-7,8-dihydropterin diphosphate + 4-Aminobenzoate <=> Diphosphate + Dihydropteroate (R03067, EC 2.5.1.15). Catalysed by dihydropteroate synthase: folP.
(11) Dihydropteroate => Dihydrofolate. ATP + Dihydropteroate + L-Glutamate <=> ADP + Orthophosphate + Dihydrofolate (R02237, EC 6.3.2.12, 6.3.2.17). Catalysed by dihydrofolate synthase / folylpolyglutamate synthase: folC (PSH57_19340).
(12) Dihydrofolate <=> Tetrahydrofolate. Tetrahydrofolate + NAD+ <=> Dihydrofolate + NADH + H+ (R00936, EC 1.5.1.3). Catalysed by dihydrofolate reductase: PSH57_27295. Alternatively: Tetrahydrofolate + NADP+ <=> Dihydrofolate + NADPH + H+ (R00939, EC 1.5.1.3). Catalysed by dihydrofolate reductase: PSH57_27295.

[Pyridoxal phosphate biosynthesis, erythrose-4P => pyridoxal-P (module M00124, complete in this genome)]
(1) D-Erythrose 4-phosphate <=> 4-Phospho-D-erythronate. D-Erythrose 4-phosphate + NAD+ + H2O <=> 4-Phospho-D-erythronate + NADH + H+ (R01825, EC 1.2.1.72). Catalysed by D-erythrose 4-phosphate dehydrogenase: epd (PSH57_26835).
(2) 4-Phospho-D-erythronate <=> 2-Oxo-3-hydroxy-4-phosphobutanoate. 4-Phospho-D-erythronate + NAD+ <=> 2-Oxo-3-hydroxy-4-phosphobutanoate + NADH + H+ (R04210, EC 1.1.1.290). Catalysed by erythronate-4-phosphate dehydrogenase: pdxB (PSH57_19425).
(3) 2-Oxo-3-hydroxy-4-phosphobutanoate <=> O-Phospho-4-hydroxy-L-threonine. O-Phospho-4-hydroxy-L-threonine + 2-Oxoglutarate <=> 2-Oxo-3-hydroxy-4-phosphobutanoate + L-Glutamate (R05085, EC 2.6.1.52). Catalysed by phosphoserine aminotransferase: serC (PSH57_03745), serC (PSH57_20495).
(4) O-Phospho-4-hydroxy-L-threonine => 2-Amino-3-oxo-4-phosphonooxybutyrate. O-Phospho-4-hydroxy-L-threonine + NAD+ <=> 2-Amino-3-oxo-4-phosphonooxybutyrate + NADH + H+ (R05681, EC 1.1.1.262). Catalysed by 4-hydroxythreonine-4-phosphate dehydrogenase: pdxA (PSH57_26235).
(5) 2-Amino-3-oxo-4-phosphonooxybutyrate => 3-Amino-2-oxopropyl phosphate. 2-Amino-3-oxo-4-phosphonooxybutyrate <=> 3-Amino-2-oxopropyl phosphate + CO2 (R07406, EC 1.1.1.262). Catalysed by 4-hydroxythreonine-4-phosphate dehydrogenase: pdxA.
(6) 3-Amino-2-oxopropyl phosphate => Pyridoxine phosphate. 3-Amino-2-oxopropyl phosphate + 1-Deoxy-D-xylulose 5-phosphate <=> Pyridoxine phosphate + Orthophosphate + 2 H2O (R05838, EC 2.6.99.2). Catalysed by pyridoxine 5-phosphate synthase: pdxJ (PSH57_05420).
(7) Pyridoxine phosphate => Pyridoxal phosphate. Pyridoxine phosphate + Oxygen <=> Hydrogen peroxide + Pyridoxal phosphate (R00278, EC 1.4.3.5). Catalysed by pyridoxamine 5'-phosphate oxidase: pdxH (PSH57_13625), pdxH (PSH57_22575).

[Pyrimidine ribonucleotide biosynthesis, UMP => UDP/UTP,CDP/CTP (module M00052, complete in this genome)]
(1) UMP <=> UDP. ATP + UMP <=> ADP + UDP (R00158, EC 2.7.4.22). Catalysed by uridylate kinase: pyrH (PSH57_23110).
(2) UDP <=> UTP. ATP + UDP <=> ADP + UTP (R00156, EC 2.7.4.6). Catalysed by nucleoside-diphosphate kinase: ndk (PSH57_23610).
(3) UTP => CTP. ATP + UTP + Ammonia <=> ADP + Orthophosphate + CTP (R00571, EC 6.3.4.2). Catalysed by CTP synthase: PSH57_23030. Alternatively: ATP + UTP + L-Glutamine + H2O <=> ADP + Orthophosphate + CTP + L-Glutamate (R00573, EC 6.3.4.2). Catalysed by CTP synthase: PSH57_23030.
(4) CTP <=> CDP. ATP + CDP <=> ADP + CTP (R00570, EC 2.7.4.6). Catalysed by nucleoside-diphosphate kinase: ndk.

[NAD biosynthesis, aspartate => quinolinate => NAD (module M00115, complete in this genome)]
(1) L-Aspartate => Iminoaspartate. L-Aspartate + Oxygen <=> Iminoaspartate + Hydrogen peroxide (R00481, EC 1.4.3.16). Catalysed by L-aspartate oxidase: nadB (PSH57_21605).
(2) Iminoaspartate => Quinolinate. Quinolinate + 2 H2O + Orthophosphate <=> Iminoaspartate + Glycerone phosphate (R04292, EC 2.5.1.72). Catalysed by quinolinate synthase: nadA (PSH57_06065).
(3) Quinolinate => Nicotinate D-ribonucleotide. Nicotinate D-ribonucleotide + Diphosphate + CO2 <=> Quinolinate + 5-Phospho-alpha-D-ribose 1-diphosphate (R03348, EC 2.4.2.19). Catalysed by nicotinate-nucleotide pyrophosphorylase (carboxylating): nadC (PSH57_04145).
(4) Nicotinate D-ribonucleotide => Deamino-NAD+. ATP + Nicotinate D-ribonucleotide <=> Diphosphate + Deamino-NAD+ (R03005, EC 2.7.7.18). Catalysed by nicotinate-nucleotide adenylyltransferase: nadD (PSH57_03515).
(5) Deamino-NAD+ => NAD+. ATP + Deamino-NAD+ + Ammonia <=> AMP + Diphosphate + NAD+ (R00189, EC 6.3.1.5). Catalysed by NAD+ synthase: nadE (PSH57_02935).

[Pantothenate biosynthesis, valine/L-aspartate => pantothenate (module M00119, complete in this genome)]
(1) L-Valine <=> 3-Methyl-2-oxobutanoic acid. L-Valine + 2-Oxoglutarate <=> 3-Methyl-2-oxobutanoic acid + L-Glutamate (R01214, EC 2.6.1.42). Catalysed by branched-chain amino acid aminotransferase: PSH57_16650.
(2) 3-Methyl-2-oxobutanoic acid => 2-Dehydropantoate. 5,10-Methylenetetrahydrofolate + 3-Methyl-2-oxobutanoic acid + H2O <=> Tetrahydrofolate + 2-Dehydropantoate (R01226, EC 2.1.2.11). Catalysed by 3-methyl-2-oxobutanoate hydroxymethyltransferase: panB (PSH57_24410).
(3) 2-Dehydropantoate => (R)-Pantoate. (R)-Pantoate + NADP+ <=> 2-Dehydropantoate + NADPH + H+ (R02472, EC 1.1.1.169). Catalysed by 2-dehydropantoate 2-reductase: PSH57_05875, PSH57_20155.
(4) New starting compound: L-Aspartate => beta-Alanine. L-Aspartate <=> beta-Alanine + CO2 (R00489, EC 4.1.1.11). Catalysed by aspartate 1-decarboxylase: PSH57_24420.
(5) (R)-Pantoate + beta-Alanine => Pantothenate. ATP + (R)-Pantoate + beta-Alanine <=> AMP + Diphosphate + Pantothenate (R02473, EC 6.3.2.1). Catalysed by pantoate--beta-alanine ligase: panC (PSH57_24415).

[Coenzyme A biosynthesis, pantothenate => CoA (module M00120, complete in this genome)]
(1) Pantothenate => D-4'-Phosphopantothenate. ATP + Pantothenate <=> ADP + D-4'-Phosphopantothenate (R03018, EC 2.7.1.33). Catalysed by type III pantothenate kinase: PSH57_26020.
(2) D-4'-Phosphopantothenate => (R)-4'-Phosphopantothenoyl-L-cysteine. CTP + D-4'-Phosphopantothenate + L-Cysteine <=> CMP + Diphosphate + (R)-4'-Phosphopantothenoyl-L-cysteine (R04231, EC 6.3.2.5). Catalysed by phosphopantothenoylcysteine decarboxylase / phosphopantothenate---cysteine ligase: coaBC (PSH57_28265).
(3) (R)-4'-Phosphopantothenoyl-L-cysteine => Pantetheine 4'-phosphate. (R)-4'-Phosphopantothenoyl-L-cysteine <=> Pantetheine 4'-phosphate + CO2 (R03269, EC 4.1.1.36). Catalysed by phosphopantothenoylcysteine decarboxylase / phosphopantothenate---cysteine ligase: coaBC.
(4) Pantetheine 4'-phosphate => Dephospho-CoA. ATP + Pantetheine 4'-phosphate <=> Diphosphate + Dephospho-CoA (R03035, EC 2.7.7.3). Catalysed by pantetheine-phosphate adenylyltransferase: coaD (PSH57_27235).
(5) Dephospho-CoA => CoA. ATP + Dephospho-CoA <=> ADP + CoA (R00130, EC 2.7.1.24). Catalysed by dephospho-CoA kinase: coaE (PSH57_24475).

[Biotin biosynthesis, pimeloyl-ACP/CoA => biotin (module M00123, complete in this genome)]
(1) Pimeloyl-[acyl-carrier protein] => 8-Amino-7-oxononanoate. Pimeloyl-[acyl-carrier protein] + L-Alanine <=> 8-Amino-7-oxononanoate + Acyl-carrier protein + CO2 (R10124, EC 2.3.1.47). Catalysed by 8-amino-7-oxononanoate synthase: bioF (PSH57_26425).
(2) New starting compound: Pimeloyl-CoA => 8-Amino-7-oxononanoate. Pimeloyl-CoA + L-Alanine <=> 8-Amino-7-oxononanoate + CoA + CO2 (R03210, EC 2.3.1.47). Catalysed by 8-amino-7-oxononanoate synthase: bioF.
(3) 8-Amino-7-oxononanoate => 7,8-Diaminononanoate. S-Adenosyl-L-methionine + 8-Amino-7-oxononanoate <=> S-Adenosyl-4-methylthio-2-oxobutanoate + 7,8-Diaminononanoate (R03231, EC 2.6.1.62). Catalysed by adenosylmethionine---8-amino-7-oxononanoate aminotransferase: PSH57_26945.
(4) 7,8-Diaminononanoate => Dethiobiotin. ATP + 7,8-Diaminononanoate + CO2 <=> ADP + Orthophosphate + Dethiobiotin (R03182, EC 6.3.3.3). Catalysed by dethiobiotin synthetase: bioD (PSH57_26410).
(5) Dethiobiotin => Biotin. Dethiobiotin + Sulfur donor + 2 S-Adenosyl-L-methionine + 2 e- + 2 H+ <=> Biotin + 2 L-Methionine + 2 5'-Deoxyadenosine (R01078, EC 2.8.1.6). Catalysed by biotin synthase: bioB (PSH57_26430).

[Molybdenum cofactor biosynthesis, GTP => molybdenum cofactor (module M00880, complete in this genome)]
(1) GTP => (8S)-3',8-Cyclo-7,8-dihydroguanosine 5'-triphosphate. GTP + S-Adenosyl-L-methionine + Reduced acceptor <=> (8S)-3',8-Cyclo-7,8-dihydroguanosine 5'-triphosphate + 5'-Deoxyadenosine + L-Methionine + Acceptor (R09394, EC 4.1.99.22). Catalysed by GTP 3',8-cyclase: PSH57_08105, moaA (PSH57_13750).
(2) (8S)-3',8-Cyclo-7,8-dihydroguanosine 5'-triphosphate => Precursor Z. (8S)-3',8-Cyclo-7,8-dihydroguanosine 5'-triphosphate + H2O <=> Precursor Z + Diphosphate (R11372, EC 4.6.1.17). Catalysed by cyclic pyranopterin monophosphate synthase: moaC (PSH57_05250).
(3) Precursor Z => Molybdopterin. Precursor Z + 2 Thiocarboxy-[sulfur-carrier protein] <=> Molybdopterin + 2 Sulfur-carrier protein (R09395, EC 2.8.1.12). Catalysed by molybdopterin synthase catalytic subunit: moaE (PSH57_05260).
